One subsystem of AGORA2 Enterococcus faecalis SF6375, a genome-scale metabolic model of Enterococcus faecalis SF6375, version 2.01: 11 reactions and 9 genes.

reaction | equation | compartment | EC | gene rule | PMID
NAD Kinase | ATP + NAD+ → ADP + H+ + NADP+ | cytosol | 2.7.1.23 | WM1_RS15380 | -
NAD kinase (dTTP) | dTTP + NAD+ → dTDP + H+ + NADP+ | cytosol | 2.7.1.23 | WM1_RS15380 | -
NADH peroxidase | Hydrogen peroxide + H+ + NADH → 2 H2O + NAD+ | cytosol | - | WM1_RS12485 | -
Purine-Nucleoside Phosphorylase | phosphate + N-Ribosylnicotinamide ⇌ H+ + Nicotinamide + alpha-D-Ribose 1-phosphate | cytosol | 2.4.2.-, 2.4.2.1 | (WM1_RS05475 or WM1_RS05470) or WM1_RS05470 | -
nicotinamidase | H2O + Nicotinamide → Nicotinate + Ammonium | cytosol | 3.5.1.19 | WM1_RS19465 | -
NAPRTase | H+ + Nicotinate + 5-Phospho-alpha-D-ribose 1-diphosphate → Nicotinate D-ribonucleotide + Diphosphate | cytosol | 2.4.2.11 | WM1_RS14825 | -
Nicotinate-Nucleotide Adenylyltransferase | ATP + H+ + Nicotinate D-ribonucleotide → Deamino-NAD+ + Diphosphate | cytosol | 2.7.7.1, 2.7.7.18 | 1169280.3.2327_4.peg | -
NAD synthase (nh3) | ATP + Deamino-NAD+ + Ammonium → AMP + H+ + NAD+ + Diphosphate | cytosol | 6.3.1.5, 6.3.5.1 | 1169280.3.2081.peg | -
Nicotinate-nucleotide dimethylbenzimidazole phosphoribosyltransferase | 5,6-Dimethylbenzimidazole + Nicotinate D-ribonucleotide → N1-(5-Phospho-alpha-D-ribosyl)-5,6-dimethylbenzimidazole + H+ + Nicotinate | cytosol | 2.4.2.21 | - | -
nucleotide phosphatase | H+ + Nicotinate + alpha-D-Ribose 1-phosphate ⇌ Nicotinate D-ribonucleoside + phosphate | cytosol | 2.4.2.1 | WM1_RS05475 or WM1_RS05470 | -
Nicotinate D-Ribonucleotide Phosphohydrolase | H2O + Nicotinate D-ribonucleotide → Nicotinate D-ribonucleoside + phosphate | cytosol | 3.1.3.-, 3.1.3.5 | WM1_RS04960 | -

Genes: WM1_RS15380, 1169280.3.2081.peg, WM1_RS14825, WM1_RS19465, 1169280.3.2327_4.peg, WM1_RS05475, WM1_RS05470, WM1_RS12485, WM1_RS04960

Subsystem: NAD metabolism